# Metabolic pathways - Paraburkholderia bryophila (part 2 of 10)
KEGG pathway pbry01100
Organism: Paraburkholderia bryophila (Prokaryotes > Bacteria > Betaproteobacteria > Paraburkholderia)
The steps and any description are KEGG's general ones. This genome's genes are matched to them by orthology.

Pentose phosphate pathway (Pentose phosphate cycle) (module M00004, complete in this genome)
(10) alpha-D-Glucose 6-phosphate <=> beta-D-Glucose 6-phosphate (R02739, EC 5.3.1.9). Catalysed by glucose-6-phosphate isomerase: pgi.

Valine/isoleucine biosynthesis, pyruvate => valine / 2-oxobutanoate => isoleucine (module M00019, complete in this genome)
(1) Pyruvate <=> (S)-2-Acetolactate. (S)-2-Acetolactate + CO2 <=> 2 Pyruvate (R00226, EC 2.2.1.6). Catalysed by acetolactate synthase I/II/III large subunit: NDK50_04880, NDK50_05250, NDK50_20730, NDK50_21555; acetolactate synthase I/III small subunit: ilvN (NDK50_05255).
(2) (S)-2-Acetolactate <=> 3-Hydroxy-3-methyl-2-oxobutanoic acid (R05071, EC 1.1.1.86). Catalysed by ketol-acid reductoisomerase: ilvC (NDK50_05260).
(3) 3-Hydroxy-3-methyl-2-oxobutanoic acid => (R)-2,3-Dihydroxy-3-methylbutanoate. (R)-2,3-Dihydroxy-3-methylbutanoate + NADP+ <=> 3-Hydroxy-3-methyl-2-oxobutanoic acid + NADPH + H+ (R04440, EC 1.1.1.86). Catalysed by ketol-acid reductoisomerase: ilvC.
  Alternative to steps 2-3: (S)-2-Acetolactate => (R)-2,3-Dihydroxy-3-methylbutanoate. (R)-2,3-Dihydroxy-3-methylbutanoate + NADP+ <=> (S)-2-Acetolactate + NADPH + H+ (R04439, EC 1.1.1.86). Catalysed by ketol-acid reductoisomerase: ilvC.
(4) (R)-2,3-Dihydroxy-3-methylbutanoate <=> 3-Methyl-2-oxobutanoic acid. (R)-2,3-Dihydroxy-3-methylbutanoate <=> 3-Methyl-2-oxobutanoic acid + H2O (R04441, EC 4.2.1.9). Catalysed by dihydroxy-acid dehydratase: ilvD (NDK50_03885), ilvD (NDK50_27780), ilvD (NDK50_31525), NDK50_36180.
(5) 3-Methyl-2-oxobutanoic acid <=> L-Valine. L-Valine + 2-Oxoglutarate <=> 3-Methyl-2-oxobutanoic acid + L-Glutamate (R01214, EC 2.6.1.42). Catalysed by branched-chain amino acid aminotransferase: NDK50_17485.
(6) New starting compound: 2-Oxobutanoate <=> (S)-2-Aceto-2-hydroxybutanoate. Pyruvate + 2-Oxobutanoate <=> (S)-2-Aceto-2-hydroxybutanoate + CO2 (R08648, EC 2.2.1.6). Catalysed by acetolactate synthase I/II/III large subunit: NDK50_04880, NDK50_05250, NDK50_20730, NDK50_21555; acetolactate synthase I/III small subunit: ilvN.
(7) (S)-2-Aceto-2-hydroxybutanoate <=> (R)-3-Hydroxy-3-methyl-2-oxopentanoate (R05069, EC 1.1.1.86). Catalysed by ketol-acid reductoisomerase: ilvC.
(8) (R)-3-Hydroxy-3-methyl-2-oxopentanoate => (R)-2,3-Dihydroxy-3-methylpentanoate. (R)-2,3-Dihydroxy-3-methylpentanoate + NADP+ <=> (R)-3-Hydroxy-3-methyl-2-oxopentanoate + NADPH + H+ (R05068, EC 1.1.1.86). Catalysed by ketol-acid reductoisomerase: ilvC.
(9) (R)-2,3-Dihydroxy-3-methylpentanoate <=> (S)-3-Methyl-2-oxopentanoic acid. (R)-2,3-Dihydroxy-3-methylpentanoate <=> (S)-3-Methyl-2-oxopentanoic acid + H2O (R05070, EC 4.2.1.9). Catalysed by dihydroxy-acid dehydratase: ilvD, NDK50_36180.
(10) (S)-3-Methyl-2-oxopentanoic acid <=> L-Isoleucine. L-Isoleucine + 2-Oxoglutarate <=> (S)-3-Methyl-2-oxopentanoic acid + L-Glutamate (R02199, EC 2.6.1.42). Catalysed by branched-chain amino acid aminotransferase: NDK50_17485.

Heme biosynthesis, plants and bacteria, glutamate => heme (module M00121, complete in this genome)
(1) L-Glutamate <=> L-Glutamyl-tRNA(Glu). tRNA(Glu) + L-Glutamate + ATP <=> L-Glutamyl-tRNA(Glu) + Diphosphate + AMP (R05578, EC 6.1.1.17). Catalysed by glutamyl-tRNA synthetase: gltX (NDK50_12270).
(2) L-Glutamyl-tRNA(Glu) <=> (S)-4-Amino-5-oxopentanoate. L-Glutamyl-tRNA(Glu) + NADPH + H+ <=> (S)-4-Amino-5-oxopentanoate + tRNA(Glu) + NADP+ (R04109, EC 1.2.1.70). Catalysed by glutamyl-tRNA reductase: hemA (NDK50_18840).
(3) (S)-4-Amino-5-oxopentanoate <=> 5-Aminolevulinate. 5-Aminolevulinate <=> (S)-4-Amino-5-oxopentanoate (R02272, EC 5.4.3.8). Catalysed by glutamate-1-semialdehyde 2,1-aminomutase: NDK50_09435, hemL (NDK50_16555).
(4) 5-Aminolevulinate <=> Porphobilinogen. 2 5-Aminolevulinate <=> Porphobilinogen + 2 H2O (R00036, EC 4.2.1.24). Catalysed by porphobilinogen synthase: hemB (NDK50_19315).
(5) Porphobilinogen <=> Hydroxymethylbilane. 4 Porphobilinogen + H2O <=> Hydroxymethylbilane + 4 Ammonia (R00084, EC 2.5.1.61). Catalysed by hydroxymethylbilane synthase: hemC (NDK50_04395).
(6) Hydroxymethylbilane <=> Uroporphyrinogen III. Hydroxymethylbilane <=> Uroporphyrinogen III + H2O (R03165, EC 4.2.1.75). Catalysed by uroporphyrinogen III methyltransferase / synthase: hemDX (NDK50_04400).
(7) Uroporphyrinogen III <=> Coproporphyrinogen III. Uroporphyrinogen III <=> Coproporphyrinogen III + 4 CO2 (R03197, EC 4.1.1.37). Catalysed by uroporphyrinogen decarboxylase: hemE (NDK50_20760).
(8) Coproporphyrinogen III <=> Protoporphyrinogen IX. Coproporphyrinogen III + Oxygen <=> Protoporphyrinogen IX + 2 CO2 + 2 H2O (R03220, EC 1.3.3.3). Catalysed by coproporphyrinogen III oxidase: hemF (NDK50_05100). Alternatively: Coproporphyrinogen III + 2 S-Adenosyl-L-methionine <=> Protoporphyrinogen IX + 2 CO2 + 2 L-Methionine + 2 5'-Deoxyadenosine (R06895, EC 1.3.98.3). Catalysed by oxygen-independent coproporphyrinogen III oxidase: hemN (NDK50_16680).
(9) Protoporphyrinogen IX <=> Protoporphyrin. Protoporphyrinogen IX + 3 Acceptor <=> Protoporphyrin + 3 Reduced acceptor (R12605, EC 1.3.99.-). Catalysed by protoporphyrinogen IX oxidase: NDK50_18010.
(10) Protoporphyrin <=> Heme. Protoporphyrin + Fe2+ <=> Heme + 2 H+ (R00310, EC 4.98.1.1). Catalysed by protoporphyrin/coproporphyrin ferrochelatase: hemH (NDK50_02700).

Cobalamin biosynthesis, aerobic, uroporphyrinogen III => precorrin 2 => cobyrinate a,c-diamide (module M00925, complete in this genome)
(1) Uroporphyrinogen III <=> Precorrin 2. 2 S-Adenosyl-L-methionine + Uroporphyrinogen III <=> 2 S-Adenosyl-L-homocysteine + Precorrin 2 (R03194, EC 2.1.1.107). Catalysed by uroporphyrin-III C-methyltransferase: cobA (NDK50_03835); uroporphyrinogen III methyltransferase / synthase: hemDX.
(2) Precorrin 2 <=> Precorrin 3A. S-Adenosyl-L-methionine + Precorrin 2 <=> S-Adenosyl-L-homocysteine + Precorrin 3A + H+ (R03948, EC 2.1.1.130). Catalysed by precorrin-2/cobalt-factor-2 C20-methyltransferase: NDK50_28310.
(3) Precorrin 3A <=> Precorrin 3B. Precorrin 3A + Oxygen + NADH + H+ <=> Precorrin 3B + NAD+ + H2O (R05217, EC 1.14.13.83). Catalysed by precorrin-3B synthase: cobG (NDK50_28320).
(4) Precorrin 3B <=> Precorrin 4. S-Adenosyl-L-methionine + Precorrin 3B <=> S-Adenosyl-L-homocysteine + Precorrin 4 (R05180, EC 2.1.1.131). Catalysed by cobalt-precorrin 5A hydrolase / cobalt-factor III methyltransferase / precorrin-3B C17-methyltransferase: cobJ (NDK50_28305).
(5) Precorrin 4 <=> Precorrin 5. S-Adenosyl-L-methionine + Precorrin 4 <=> S-Adenosyl-L-homocysteine + Precorrin 5 (R05181, EC 2.1.1.133). Catalysed by precorrin-4/cobalt-precorrin-4 C11-methyltransferase: cobM (NDK50_28335).
(6) Precorrin 5 <=> Precorrin 6X. Precorrin 6X + Acetate + S-Adenosyl-L-homocysteine <=> Precorrin 5 + S-Adenosyl-L-methionine + H2O (R05219, EC 2.1.1.152). Catalysed by precorrin-6A synthase: cobF (NDK50_31410).
(7) Precorrin 6X <=> Precorrin 6Y. Precorrin 6Y + NADP+ <=> Precorrin 6X + NADPH + H+ (R05150, EC 1.3.1.54). Catalysed by precorrin-6A/cobalt-precorrin-6A reductase: NDK50_28330.
(8) Precorrin 6Y <=> Precorrin 8X. 2 S-Adenosyl-L-methionine + Precorrin 6Y <=> 2 S-Adenosyl-L-homocysteine + Precorrin 8X + CO2 (R05149, EC 2.1.1.132). Catalysed by precorrin-6B C5,15-methyltransferase / cobalt-precorrin-6B C5,C15-methyltransferase: cbiE (NDK50_28325).
(9) Precorrin 8X <=> Hydrogenobyrinate (R05177, EC 5.4.99.61). Catalysed by precorrin-8X/cobalt-precorrin-8 methylmutase: NDK50_28315.
(10) Hydrogenobyrinate <=> Hydrogenobyrinate a,c diamide. Hydrogenobyrinate + 2 L-Glutamine + 2 ATP + 2 H2O <=> Hydrogenobyrinate a,c diamide + 2 Orthophosphate + 2 L-Glutamate + 2 ADP (R05224, EC 6.3.5.9). Catalysed by cobyrinic acid a,c-diamide synthase: NDK50_29630.
(11) Hydrogenobyrinate a,c diamide <=> Cob(II)yrinate a,c diamide. Hydrogenobyrinate a,c diamide + Cobalt ion + ATP + H2O <=> Cob(II)yrinate a,c diamide + Orthophosphate + ADP + H+ (R05227, EC 6.6.1.2). Catalysed by cobaltochelatase CobN: cobN (NDK50_29610); cobaltochelatase CobS: NDK50_10450, NDK50_28540; cobaltochelatase CobT: NDK50_10445.

Histidine biosynthesis, PRPP => histidine (module M00026, complete in this genome)
(1) 5-Phospho-alpha-D-ribose 1-diphosphate <=> 1-(5-Phospho-D-ribosyl)-ATP. 1-(5-Phospho-D-ribosyl)-ATP + Diphosphate <=> ATP + 5-Phospho-alpha-D-ribose 1-diphosphate (R01071, EC 2.4.2.17). Catalysed by ATP phosphoribosyltransferase: hisG (NDK50_19050); ATP phosphoribosyltransferase regulatory subunit: NDK50_13085.
(2) 1-(5-Phospho-D-ribosyl)-ATP <=> Phosphoribosyl-AMP. 1-(5-Phospho-D-ribosyl)-ATP + H2O <=> Phosphoribosyl-AMP + Diphosphate (R04035, EC 3.6.1.31). Catalysed by phosphoribosyl-ATP pyrophosphohydrolase: NDK50_19005.
(3) Phosphoribosyl-AMP <=> 5-(5-Phospho-D-ribosylaminoformimino)-1-(5-phosphoribosyl)-imidazole-4-carboxamide. Phosphoribosyl-AMP + H2O <=> 5-(5-Phospho-D-ribosylaminoformimino)-1-(5-phosphoribosyl)-imidazole-4-carboxamide (R04037, EC 3.5.4.19). Catalysed by phosphoribosyl-AMP cyclohydrolase: hisI (NDK50_19010).
(4) 5-(5-Phospho-D-ribosylaminoformimino)-1-(5-phosphoribosyl)-imidazole-4-carboxamide <=> N-(5'-Phospho-D-1'-ribulosylformimino)-5-amino-1-(5''-phospho-D-ribosyl)-4-imidazolecarboxamide (R04640, EC 5.3.1.16). Catalysed by phosphoribosylformimino-5-aminoimidazole carboxamide ribotide isomerase: hisA (NDK50_19020).
(5) N-(5'-Phospho-D-1'-ribulosylformimino)-5-amino-1-(5''-phospho-D-ribosyl)-4-imidazolecarboxamide <=> D-erythro-1-(Imidazol-4-yl)glycerol 3-phosphate. N-(5'-Phospho-D-1'-ribulosylformimino)-5-amino-1-(5''-phospho-D-ribosyl)-4-imidazolecarboxamide + L-Glutamine <=> D-erythro-1-(Imidazol-4-yl)glycerol 3-phosphate + 1-(5'-Phosphoribosyl)-5-amino-4-imidazolecarboxamide + L-Glutamate (R04558, EC 4.3.2.10). Catalysed by imidazole glycerol-phosphate synthase subunit HisF: hisF (NDK50_19015); imidazole glycerol-phosphate synthase subunit HisH: hisH (NDK50_19025).
(6) D-erythro-1-(Imidazol-4-yl)glycerol 3-phosphate <=> 3-(Imidazol-4-yl)-2-oxopropyl phosphate. D-erythro-1-(Imidazol-4-yl)glycerol 3-phosphate <=> 3-(Imidazol-4-yl)-2-oxopropyl phosphate + H2O (R03457, EC 4.2.1.19). Catalysed by imidazoleglycerol-phosphate dehydratase: hisB (NDK50_19035).
(7) 3-(Imidazol-4-yl)-2-oxopropyl phosphate <=> L-Histidinol phosphate. L-Histidinol phosphate + 2-Oxoglutarate <=> 3-(Imidazol-4-yl)-2-oxopropyl phosphate + L-Glutamate (R03243, EC 2.6.1.9). Catalysed by histidinol-phosphate aminotransferase: hisC (NDK50_01865), hisC (NDK50_16090), hisC (NDK50_19040).
(8) L-Histidinol phosphate <=> L-Histidinol. L-Histidinol phosphate + H2O <=> L-Histidinol + Orthophosphate (R03013, EC 3.1.3.15). Catalysed by histidinol-phosphatase: NDK50_01450, NDK50_02755.
(9) L-Histidinol <=> L-Histidinal. L-Histidinol + NAD+ <=> L-Histidinal + NADH + H+ (R03012, EC 1.1.1.23). Catalysed by histidinol dehydrogenase: hisD (NDK50_19045).
(10) L-Histidinal <=> L-Histidine. L-Histidinal + H2O + NAD+ <=> L-Histidine + NADH + H+ (R01163, EC 1.1.1.23). Catalysed by histidinol dehydrogenase: hisD.

Lysine biosynthesis, succinyl-DAP pathway, aspartate => lysine (module M00016, complete in this genome)
(1) L-Aspartate <=> 4-Phospho-L-aspartate. ATP + L-Aspartate <=> ADP + 4-Phospho-L-aspartate (R00480, EC 2.7.2.4). Catalysed by aspartate kinase: NDK50_12945.
(2) 4-Phospho-L-aspartate <=> L-Aspartate 4-semialdehyde. L-Aspartate 4-semialdehyde + Orthophosphate + NADP+ <=> 4-Phospho-L-aspartate + NADPH + H+ (R02291, EC 1.2.1.11). Catalysed by aspartate-semialdehyde dehydrogenase: asd (NDK50_35480).
(3) L-Aspartate 4-semialdehyde <=> (2S,4S)-4-Hydroxy-2,3,4,5-tetrahydrodipicolinate. L-Aspartate 4-semialdehyde + Pyruvate <=> (2S,4S)-4-Hydroxy-2,3,4,5-tetrahydrodipicolinate + H2O (R10147, EC 4.3.3.7). Catalysed by 4-hydroxy-tetrahydrodipicolinate synthase: NDK50_06265, NDK50_09935, dapA (NDK50_13170), NDK50_21460, dapA (NDK50_32180).
(4) (2S,4S)-4-Hydroxy-2,3,4,5-tetrahydrodipicolinate <=> 2,3,4,5-Tetrahydrodipicolinate. 2,3,4,5-Tetrahydrodipicolinate + NAD+ + H2O <=> (2S,4S)-4-Hydroxy-2,3,4,5-tetrahydrodipicolinate + NADH + H+ (R04198, EC 1.17.1.8). Catalysed by 4-hydroxy-tetrahydrodipicolinate reductase: dapB (NDK50_18050). Alternatively: 2,3,4,5-Tetrahydrodipicolinate + NADP+ + H2O <=> (2S,4S)-4-Hydroxy-2,3,4,5-tetrahydrodipicolinate + NADPH + H+ (R04199, EC 1.17.1.8). Catalysed by 4-hydroxy-tetrahydrodipicolinate reductase: dapB.
(5) 2,3,4,5-Tetrahydrodipicolinate <=> N-Succinyl-2-L-amino-6-oxoheptanedioate. Succinyl-CoA + 2,3,4,5-Tetrahydrodipicolinate + H2O <=> CoA + N-Succinyl-2-L-amino-6-oxoheptanedioate (R04365, EC 2.3.1.117). Catalysed by 2,3,4,5-tetrahydropyridine-2,6-dicarboxylate N-succinyltransferase: dapD (NDK50_12105).
(6) N-Succinyl-2-L-amino-6-oxoheptanedioate <=> N-Succinyl-LL-2,6-diaminoheptanedioate. N-Succinyl-LL-2,6-diaminoheptanedioate + 2-Oxoglutarate <=> N-Succinyl-2-L-amino-6-oxoheptanedioate + L-Glutamate (R04475, EC 2.6.1.17). Catalysed by acetylornithine/N-succinyldiaminopimelate aminotransferase: NDK50_16785; N-succinyldiaminopimelate aminotransferase: dapC (NDK50_12100).
(7) N-Succinyl-LL-2,6-diaminoheptanedioate <=> LL-2,6-Diaminoheptanedioate. N-Succinyl-LL-2,6-diaminoheptanedioate + H2O <=> Succinate + LL-2,6-Diaminoheptanedioate (R02734, EC 3.5.1.18). Catalysed by succinyl-diaminopimelate desuccinylase: dapE (NDK50_12115).
(8) LL-2,6-Diaminoheptanedioate <=> meso-2,6-Diaminoheptanedioate (R02735, EC 5.1.1.7). Catalysed by diaminopimelate epimerase: dapF (NDK50_00560).
(9) meso-2,6-Diaminoheptanedioate <=> L-Lysine. meso-2,6-Diaminoheptanedioate <=> L-Lysine + CO2 (R00451, EC 4.1.1.20). Catalysed by diaminopimelate decarboxylase: lysA (NDK50_19280), lysA (NDK50_21700).

Cobalamin biosynthesis, cobyrinate a,c-diamide => cobalamin (module M00122, complete in this genome)
(1) Cob(II)yrinate a,c diamide <=> Adenosyl cobyrinate a,c diamide. 2 ATP + 2 Cob(II)yrinate a,c diamide + [Reduced NADPH---hemoprotein reductase] <=> 2 Triphosphate + 2 Adenosyl cobyrinate a,c diamide + [Oxidized NADPH---hemoprotein reductase] (R12184, EC 2.5.1.17). Catalysed by cob(I)alamin adenosyltransferase: NDK50_02645; cob(I)alamin adenosyltransferase: cobO (NDK50_29625).
(2) Adenosyl cobyrinate a,c diamide <=> Adenosyl cobyrinate hexaamide. Adenosyl cobyrinate a,c diamide + 4 L-Glutamine + 4 ATP + 4 H2O <=> Adenosyl cobyrinate hexaamide + 4 L-Glutamate + 4 Orthophosphate + 4 ADP (R05225, EC 6.3.5.10). Catalysed by adenosylcobyric acid synthase: NDK50_03970.
(3) Adenosyl cobyrinate hexaamide <=> Adenosyl cobinamide. ATP + Adenosyl cobyrinate hexaamide + (R)-1-Aminopropan-2-ol <=> ADP + Orthophosphate + Adenosyl cobinamide (R07302, EC 6.3.1.10). Catalysed by cobalamin biosynthesis protein CobC: cobD (NDK50_03955); adenosylcobinamide-phosphate synthase: cbiB (NDK50_03960), NDK50_15925.
(4) Adenosyl cobinamide <=> Adenosyl cobinamide phosphate. Adenosyl cobinamide + ATP <=> Adenosyl cobinamide phosphate + ADP (R05221, EC 2.7.1.156). Catalysed by adenosylcobinamide kinase / adenosylcobinamide-phosphate guanylyltransferase: cobU (NDK50_03965). Alternatively: Adenosyl cobinamide + GTP <=> Adenosyl cobinamide phosphate + GDP (R06558, EC 2.7.1.156). Catalysed by adenosylcobinamide kinase / adenosylcobinamide-phosphate guanylyltransferase: cobU.
  Alternative to steps 3-4: Adenosyl cobyrinate hexaamide <=> Adenosyl cobinamide phosphate. Adenosyl cobyrinate hexaamide + D-1-Aminopropan-2-ol O-phosphate + ATP <=> Adenosyl cobinamide phosphate + ADP + Orthophosphate (R06529, EC 6.3.1.10). Catalysed by cobalamin biosynthesis protein CobC: cobD; adenosylcobinamide-phosphate synthase: cbiB, NDK50_15925.
(5) Adenosyl cobinamide phosphate <=> Adenosine-GDP-cobinamide. Adenosyl cobinamide phosphate + GTP <=> Adenosine-GDP-cobinamide + Diphosphate (R05222, EC 2.7.7.62). Catalysed by adenosylcobinamide kinase / adenosylcobinamide-phosphate guanylyltransferase: cobU.
(6) New starting compound: Dimethylbenzimidazole <=> N1-(5-Phospho-alpha-D-ribosyl)-5,6-dimethylbenzimidazole. Nicotinate D-ribonucleotide + Dimethylbenzimidazole <=> Nicotinate + N1-(5-Phospho-alpha-D-ribosyl)-5,6-dimethylbenzimidazole + H+ (R04148, EC 2.4.2.21). Catalysed by nicotinate-nucleotide--dimethylbenzimidazole phosphoribosyltransferase: cobT (NDK50_03935).
(7) N1-(5-Phospho-alpha-D-ribosyl)-5,6-dimethylbenzimidazole <=> alpha-Ribazole. N1-(5-Phospho-alpha-D-ribosyl)-5,6-dimethylbenzimidazole + H2O <=> alpha-Ribazole + Orthophosphate (R04594, EC 3.1.3.73). Catalysed by alpha-ribazole phosphatase: cobC (NDK50_03945).
(8) Adenosine-GDP-cobinamide + alpha-Ribazole <=> Cobamide coenzyme. Cobamide coenzyme + GMP <=> Adenosine-GDP-cobinamide + alpha-Ribazole (R05223, EC 2.7.8.26). Catalysed by adenosylcobinamide-GDP ribazoletransferase: NDK50_03940.

Leucine degradation, leucine => acetoacetate + acetyl-CoA (module M00036, complete in this genome)
(1) L-Leucine <=> 4-Methyl-2-oxopentanoate. L-Leucine + 2-Oxoglutarate <=> 4-Methyl-2-oxopentanoate + L-Glutamate (R01090, EC 2.6.1.42). Catalysed by branched-chain amino acid aminotransferase: NDK50_17485.
(2) 4-Methyl-2-oxopentanoate + Enzyme N6-(lipoyl)lysine => [Dihydrolipoyllysine-residue (2-methylpropanoyl)transferase] S-(3-methylbutanoyl)dihydrolipoyllysine. 4-Methyl-2-oxopentanoate + Thiamin diphosphate <=> 3-Methyl-1-hydroxybutyl-ThPP + CO2 (R07601, EC 1.2.4.4). Catalysed by 2-oxoisovalerate dehydrogenase E1 component subunit alpha: NDK50_31505; 2-oxoisovalerate dehydrogenase E1 component subunit beta: NDK50_31500. Then: 3-Methyl-1-hydroxybutyl-ThPP + Enzyme N6-(lipoyl)lysine <=> [Dihydrolipoyllysine-residue (2-methylpropanoyl)transferase] S-(3-methylbutanoyl)dihydrolipoyllysine + Thiamin diphosphate (R07602, EC 1.2.4.4). Catalysed by 2-oxoisovalerate dehydrogenase E1 component subunit alpha: NDK50_31505; 2-oxoisovalerate dehydrogenase E1 component subunit beta: NDK50_31500.
(3) [Dihydrolipoyllysine-residue (2-methylpropanoyl)transferase] S-(3-methylbutanoyl)dihydrolipoyllysine <=> 3-Methylbutanoyl-CoA + Enzyme N6-(dihydrolipoyl)lysine. 3-Methylbutanoyl-CoA + Enzyme N6-(dihydrolipoyl)lysine <=> CoA + [Dihydrolipoyllysine-residue (2-methylpropanoyl)transferase] S-(3-methylbutanoyl)dihydrolipoyllysine (R04097, EC 2.3.1.168). Catalysed by 2-oxoisovalerate dehydrogenase E2 component (dihydrolipoyl transacylase): NDK50_31495.
(4) Enzyme N6-(dihydrolipoyl)lysine <=> Enzyme N6-(lipoyl)lysine. Reaction R07618 (lpdA), as in step 6 of module M00009.
(5) From the product of step 3: 3-Methylbutanoyl-CoA <=> 3-Methylcrotonyl-CoA. 3-Methylbutanoyl-CoA + FAD <=> 3-Methylcrotonyl-CoA + FADH2 (R04095, EC 1.3.8.4, 1.3.8.7). Catalysed by acyl-CoA dehydrogenase: NDK50_05450, NDK50_07495, NDK50_22240, NDK50_31940; isovaleryl-CoA dehydrogenase: NDK50_26850.
(6) 3-Methylcrotonyl-CoA <=> 3-Methylglutaconyl-CoA. ATP + 3-Methylcrotonyl-CoA + HCO3- <=> ADP + Orthophosphate + 3-Methylglutaconyl-CoA (R04138, EC 6.4.1.4). Catalysed by 3-methylcrotonyl-CoA carboxylase alpha subunit: NDK50_26865; 3-methylcrotonyl-CoA carboxylase beta subunit: NDK50_26855.
(7) 3-Methylglutaconyl-CoA <=> (S)-3-Hydroxy-3-methylglutaryl-CoA. (S)-3-Hydroxy-3-methylglutaryl-CoA <=> 3-Methylglutaconyl-CoA + H2O (R02085, EC 4.2.1.18). Catalysed by methylglutaconyl-CoA hydratase: NDK50_26860.
(8) (S)-3-Hydroxy-3-methylglutaryl-CoA <=> Acetoacetate. (S)-3-Hydroxy-3-methylglutaryl-CoA <=> Acetyl-CoA + Acetoacetate (R01360, EC 4.1.3.4). Catalysed by hydroxymethylglutaryl-CoA lyase: NDK50_01120, NDK50_03090, NDK50_36145.

Gluconeogenesis, oxaloacetate => fructose-6P (module M00003, complete in this genome)
(1) Oxaloacetate <=> Phosphoenolpyruvate. GTP + Oxaloacetate <=> GDP + Phosphoenolpyruvate + CO2 (R00431, EC 4.1.1.32). Catalysed by phosphoenolpyruvate carboxykinase (GTP): NDK50_00300. Alternatively: ITP + Oxaloacetate <=> IDP + Phosphoenolpyruvate + CO2 (R00726, EC 4.1.1.32). Catalysed by phosphoenolpyruvate carboxykinase (GTP): NDK50_00300.
(2) Phosphoenolpyruvate <=> 2-Phospho-D-glycerate. 2-Phospho-D-glycerate <=> Phosphoenolpyruvate + H2O (R00658, EC 4.2.1.11). Catalysed by enolase 1/2/3: eno (NDK50_13235).
(3) 2-Phospho-D-glycerate <=> 3-Phospho-D-glycerate (R01518, EC 5.4.2.11). Catalysed by 2,3-bisphosphoglycerate-dependent phosphoglycerate mutase: gpmA (NDK50_01635); 2,3-bisphosphoglycerate-dependent phosphoglycerate mutase: NDK50_17870.
(4) 3-Phospho-D-glycerate <=> 3-Phospho-D-glyceroyl phosphate. ATP + 3-Phospho-D-glycerate <=> ADP + 3-Phospho-D-glyceroyl phosphate (R01512, EC 2.7.2.3). Catalysed by phosphoglycerate kinase: NDK50_17470.
(5) 3-Phospho-D-glyceroyl phosphate <=> D-Glyceraldehyde 3-phosphate. D-Glyceraldehyde 3-phosphate + Orthophosphate + NAD+ <=> 3-Phospho-D-glyceroyl phosphate + NADH + H+ (R01061, EC 1.2.1.12). Catalysed by glyceraldehyde 3-phosphate dehydrogenase (phosphorylating): gap (NDK50_18085).
(6) D-Glyceraldehyde 3-phosphate <=> Glycerone phosphate (R01015, EC 5.3.1.1). Catalysed by triosephosphate isomerase (TIM): tpiA (NDK50_05315).
(7) Glycerone phosphate + D-Glyceraldehyde 3-phosphate <=> D-Fructose 1,6-bisphosphate. D-Fructose 1,6-bisphosphate <=> Glycerone phosphate + D-Glyceraldehyde 3-phosphate (R01068, EC 4.1.2.13). Catalysed by fructose-bisphosphate aldolase, class I: NDK50_28665; fructose-bisphosphate aldolase, class II: fba (NDK50_17460).
(8) D-Fructose 1,6-bisphosphate <=> D-Fructose 6-phosphate. D-Fructose 1,6-bisphosphate + H2O <=> D-Fructose 6-phosphate + Orthophosphate (R00762, EC 3.1.3.11). Catalysed by fructose-1,6-bisphosphatase I: NDK50_16410.

Ubiquinone biosynthesis, prokaryotes, chorismate (+ polyprenyl-PP) => ubiquinol (module M00117, complete in this genome)
(1) Chorismate <=> 4-Hydroxybenzoate. 4-Hydroxybenzoate + Pyruvate <=> Chorismate (R01302, EC 4.1.3.40). Catalysed by chorismate lyase: NDK50_04745.
(2) 4-Hydroxybenzoate + all-trans-Polyprenyl diphosphate <=> 4-Hydroxy-3-polyprenylbenzoate. all-trans-Polyprenyl diphosphate + 4-Hydroxybenzoate <=> 4-Hydroxy-3-polyprenylbenzoate + Diphosphate (R05000, EC 2.5.1.39). Catalysed by 4-hydroxybenzoate polyprenyltransferase: ubiA (NDK50_02610).
(3) 4-Hydroxy-3-polyprenylbenzoate <=> 2-Polyprenylphenol. 2-Polyprenylphenol + CO2 <=> 4-Hydroxy-3-polyprenylbenzoate (R04985, EC 4.1.1.98). Catalysed by 4-hydroxy-3-polyprenylbenzoate decarboxylase: NDK50_16615; flavin prenyltransferase: NDK50_18860, NDK50_22060.
(4) 2-Polyprenylphenol <=> 2-Polyprenyl-6-hydroxyphenol. 2-Polyprenylphenol + NADPH + H+ + Oxygen <=> 2-Polyprenyl-6-hydroxyphenol + NADP+ + H2O (R08768, EC 1.14.13.240). Catalysed by 2-polyprenylphenol 6-hydroxylase: NDK50_18760.
(5) 2-Polyprenyl-6-hydroxyphenol <=> 2-Polyprenyl-6-methoxyphenol. 2-Polyprenyl-6-hydroxyphenol + S-Adenosyl-L-methionine <=> 2-Polyprenyl-6-methoxyphenol + S-Adenosyl-L-homocysteine (R08769, EC 2.1.1.222). Catalysed by 2-polyprenyl-6-hydroxyphenyl methylase / 3-demethylubiquinone-9 3-methyltransferase: ubiG (NDK50_16120).
(6) 2-Polyprenyl-6-methoxyphenol <=> 2-Methoxy-6-all-trans-polyprenyl-1,4-benzoquinol. 2-Polyprenyl-6-methoxyphenol + Oxygen <=> 2-Methoxy-6-all-trans-polyprenyl-1,4-benzoquinol + H2O (R12658, EC 1.14.13.-). Catalysed by 2-octaprenyl-6-methoxyphenol hydroxylase: NDK50_17835.
(7) 2-Methoxy-6-all-trans-polyprenyl-1,4-benzoquinol <=> 5-Methoxy-2-methyl-3-(all-trans-polyprenyl)benzene-1,4-diol. S-Adenosyl-L-methionine + 2-Methoxy-6-all-trans-polyprenyl-1,4-benzoquinol <=> S-Adenosyl-L-homocysteine + 5-Methoxy-2-methyl-3-(all-trans-polyprenyl)benzene-1,4-diol (R09737, EC 2.1.1.201). Catalysed by demethylmenaquinone methyltransferase / 2-methoxy-6-polyprenyl-1,4-benzoquinol methylase: ubiE (NDK50_02225).
(8) 5-Methoxy-2-methyl-3-(all-trans-polyprenyl)benzene-1,4-diol <=> 3-Demethylubiquinol. 5-Methoxy-2-methyl-3-(all-trans-polyprenyl)benzene-1,4-diol + Reduced acceptor + Oxygen <=> 3-Demethylubiquinol + Acceptor + H2O (R12067, EC 1.14.99.60). Catalysed by 3-demethoxyubiquinol 3-hydroxylase: coq7 (NDK50_18605).
(9) 3-Demethylubiquinol <=> Ubiquinol. S-Adenosyl-L-methionine + 3-Demethylubiquinol <=> S-Adenosyl-L-homocysteine + Ubiquinol (R12657, EC 2.1.1.64). Catalysed by 2-polyprenyl-6-hydroxyphenyl methylase / 3-demethylubiquinone-9 3-methyltransferase: ubiG.

Methylcitrate cycle (module M00982, complete in this genome)
(1) Oxaloacetate + Propanoyl-CoA <=> 2-Methylcitrate. 2-Methylcitrate + CoA <=> Propanoyl-CoA + Oxaloacetate + H2O (R00931, EC 2.3.3.5). Catalysed by 2-methylcitrate synthase: prpC.
(2) 2-Methylcitrate <=> 2-Methyl-trans-aconitate. 2-Methylcitrate <=> 2-Methyl-trans-aconitate + H2O (R11263, EC 4.2.1.117). Catalysed by 2-methylcitrate dehydratase (2-methyl-trans-aconitate forming): acnD (NDK50_33595).
(3) 2-Methyl-trans-aconitate <=> (Z)-But-2-ene-1,2,3-tricarboxylate (R11264, EC 5.3.3.-). Catalysed by 2-methylaconitate isomerase: prpF (NDK50_33590).
  Alternative to steps 2-3: 2-Methylcitrate <=> (Z)-But-2-ene-1,2,3-tricarboxylate. 2-Methylcitrate <=> (Z)-But-2-ene-1,2,3-tricarboxylate + H2O (R04424, EC 4.2.1.79). Catalysed by 2-methylcitrate dehydratase: NDK50_35565.
(4) (Z)-But-2-ene-1,2,3-tricarboxylate <=> (2S,3R)-3-Hydroxybutane-1,2,3-tricarboxylate. (2S,3R)-3-Hydroxybutane-1,2,3-tricarboxylate <=> (Z)-But-2-ene-1,2,3-tricarboxylate + H2O (R04425, EC 4.2.1.99). Catalysed by aconitate hydratase A / 2-methylisocitrate dehydratase: acnA.
(5) (2S,3R)-3-Hydroxybutane-1,2,3-tricarboxylate <=> Succinate. (2S,3R)-3-Hydroxybutane-1,2,3-tricarboxylate <=> Pyruvate + Succinate (R00409, EC 4.1.3.30). Catalysed by isocitrate/methylisocitrate lyase: aceA (NDK50_12200).
(6) Succinate <=> Fumarate. Reaction R02164 (sdhA, NDK50_35520, sdhC, sdhD), as in step 8 of module M00009.
(7) Fumarate <=> (S)-Malate. Reaction R01082 (NDK50_05695, NDK50_14225, NDK50_14220, fumC), as in step 9 of module M00009.
(8) (S)-Malate <=> Oxaloacetate. Reaction R00342 (NDK50_35545), as in step 10 of module M00009.

Deoxyribonucleotide biosynthesis, ADP/GDP/CDP/UDP => dATP/dGTP/dCTP/dUTP (module M00053, complete in this genome)
(1) ADP <=> dADP. dADP + Thioredoxin disulfide + H2O <=> Thioredoxin + ADP (R02017, EC 1.17.4.1). Catalysed by ribonucleoside-diphosphate reductase alpha chain: NDK50_18290, NDK50_29895; ribonucleoside-diphosphate reductase beta chain: NDK50_18285.
(2) dADP <=> dATP. ATP + dADP <=> ADP + dATP (R01137, EC 2.7.4.6). Catalysed by nucleoside-diphosphate kinase: ndk (NDK50_13150).
(3) New starting compound: GDP <=> dGDP. dGDP + Thioredoxin disulfide + H2O <=> GDP + Thioredoxin (R02019, EC 1.17.4.1). Catalysed by ribonucleoside-diphosphate reductase alpha chain: NDK50_18290, NDK50_29895; ribonucleoside-diphosphate reductase beta chain: NDK50_18285.
(4) dGDP <=> dGTP. ATP + dGDP <=> ADP + dGTP (R01857, EC 2.7.4.6). Catalysed by nucleoside-diphosphate kinase: ndk.
(5) New starting compound: CDP <=> dCDP. dCDP + Thioredoxin disulfide + H2O <=> Thioredoxin + CDP (R02024, EC 1.17.4.1). Catalysed by ribonucleoside-diphosphate reductase alpha chain: NDK50_18290, NDK50_29895; ribonucleoside-diphosphate reductase beta chain: NDK50_18285.
(6) dCDP <=> dCTP. ATP + dCDP <=> ADP + dCTP (R02326, EC 2.7.4.6). Catalysed by nucleoside-diphosphate kinase: ndk.
(7) New starting compound: UDP <=> dUDP. dUDP + Thioredoxin disulfide + H2O <=> Thioredoxin + UDP (R02018, EC 1.17.4.1). Catalysed by ribonucleoside-diphosphate reductase alpha chain: NDK50_18290, NDK50_29895; ribonucleoside-diphosphate reductase beta chain: NDK50_18285.
(8) dUDP <=> dUTP. ATP + dUDP <=> ADP + dUTP (R02331, EC 2.7.4.6). Catalysed by nucleoside-diphosphate kinase: ndk.

NAD biosynthesis, aspartate => quinolinate => NAD (module M00115, complete in this genome)
(1) L-Aspartate <=> Iminoaspartate. L-Aspartate + Oxygen <=> Iminoaspartate + Hydrogen peroxide (R00481, EC 1.4.3.16). Catalysed by L-aspartate oxidase: nadB (NDK50_16845). Alternatively: L-Aspartate + NAD+ <=> Iminoaspartate + NADH + H+ (R07410, EC 1.4.1.21). Catalysed by aspartate dehydrogenase: NDK50_07380, NDK50_21560. Alternatively: L-Aspartate + NADP+ <=> Iminoaspartate + NADPH + H+ (R07407, EC 1.4.1.21). Catalysed by aspartate dehydrogenase: NDK50_07380, NDK50_21560.
(2) Iminoaspartate <=> Quinolinate. Quinolinate + 2 H2O + Orthophosphate <=> Iminoaspartate + Glycerone phosphate (R04292, EC 2.5.1.72). Catalysed by quinolinate synthase: nadA (NDK50_16855).
(3) Quinolinate <=> Nicotinate D-ribonucleotide. Nicotinate D-ribonucleotide + Diphosphate + CO2 <=> Quinolinate + 5-Phospho-alpha-D-ribose 1-diphosphate (R03348, EC 2.4.2.19). Catalysed by nicotinate-nucleotide pyrophosphorylase (carboxylating): nadC (NDK50_16850).
(4) Nicotinate D-ribonucleotide <=> Deamino-NAD+. ATP + Nicotinate D-ribonucleotide <=> Diphosphate + Deamino-NAD+ (R03005, EC 2.7.7.18). Catalysed by nicotinate-nucleotide adenylyltransferase: NDK50_05095.
(5) Deamino-NAD+ <=> NAD+. ATP + Deamino-NAD+ + Ammonia <=> AMP + Diphosphate + NAD+ (R00189, EC 6.3.1.5). Catalysed by NAD+ synthase: nadE (NDK50_30815). Alternatively: ATP + Deamino-NAD+ + L-Glutamine + H2O <=> AMP + Diphosphate + NAD+ + L-Glutamate (R00257, EC 6.3.5.1). Catalysed by NAD+ synthase (glutamine-hydrolysing): NDK50_04450.

PreQ1 biosynthesis, GTP => 7-Aminomethyl-7-deazaguanine (module M00988, complete in this genome)
(1) GTP <=> Formamidopyrimidine nucleoside triphosphate. Reaction R00428 (folE, folE2), as in step 1 of module M00126.
(2) Formamidopyrimidine nucleoside triphosphate <=> 2,5-Diaminopyrimidine nucleoside triphosphate. Reaction R05046 (folE, folE2), as in step 2 of module M00126.
(3) 2,5-Diaminopyrimidine nucleoside triphosphate <=> 2,5-Diamino-6-(5'-triphosphoryl-3',4'-trihydroxy-2'-oxopentyl)-amino-4-oxopyrimidine. Reaction R05048 (folE, folE2), as in step 3 of module M00126.
(4) 2,5-Diamino-6-(5'-triphosphoryl-3',4'-trihydroxy-2'-oxopentyl)-amino-4-oxopyrimidine <=> 7,8-Dihydroneopterin 3'-triphosphate. Reaction R04639 (folE, folE2), as in step 4 of module M00126.
(5) 7,8-Dihydroneopterin 3'-triphosphate <=> 6-Carboxy-5,6,7,8-tetrahydropterin. 7,8-Dihydroneopterin 3'-triphosphate + H2O <=> 6-Carboxy-5,6,7,8-tetrahydropterin + Acetaldehyde + Triphosphate (R09959, EC 4.1.2.50). Catalysed by 6-pyruvoyltetrahydropterin/6-carboxytetrahydropterin synthase: queD (NDK50_00385).
